Pinene, camphor and geraniol degradation - Agrobacterium tumefaciens Ach5
KEGG pathway atf00907
Organism: Agrobacterium tumefaciens Ach5 (Prokaryotes > Bacteria > Alphaproteobacteria > Agrobacterium)
Projected from a reference pathway through KEGG orthologs, so not all of it need apply to this organism.
Class: Metabolism > Metabolism of terpenoids and polyketides

## Reactions
  3-Hydroxy-3-(4-methylpent-3-en-1-yl)glutaryl-CoA => 7-Methyl-3-oxo-6-octenoyl-CoA. 3-Hydroxy-3-(4-methylpent-3-en-1-yl)glutaryl-CoA <=> 7-Methyl-3-oxo-6-octenoyl-CoA + Acetate (R08090, EC 4.1.3.4). Catalysed by hydroxymethylglutaryl-CoA lyase: hmgL (Ach5_33390).
  (2E)-5-Methylhexa-2,4-dienoyl-CoA => 3-Hydroxy-5-methylhex-4-enoyl-CoA. (2E)-5-Methylhexa-2,4-dienoyl-CoA + H2O <=> 3-Hydroxy-5-methylhex-4-enoyl-CoA (R08093, EC 4.2.1.17). Catalysed by enoyl-CoA hydratase: fadB (Ach5_02980); 3-hydroxyacyl-CoA dehydrogenase / enoyl-CoA hydratase / 3-hydroxybutyryl-CoA epimerase: fadB (Ach5_04300).
  3-Hydroxy-5-methylhex-4-enoyl-CoA => 5-Methyl-3-oxo-4-hexenoyl-CoA. 3-Hydroxy-5-methylhex-4-enoyl-CoA + NAD+ <=> 5-Methyl-3-oxo-4-hexenoyl-CoA + NADH + H+ (R08094, EC 1.1.1.35). Catalysed by 3-hydroxyacyl-CoA dehydrogenase / enoyl-CoA hydratase / 3-hydroxybutyryl-CoA epimerase: fadB.
  cis-2-Methyl-5-isopropylhexa-2,5-dienoyl-CoA => 3-Hydroxy-2,6-dimethyl-5-methylene-heptanoyl-CoA. cis-2-Methyl-5-isopropylhexa-2,5-dienoyl-CoA + H2O <=> 3-Hydroxy-2,6-dimethyl-5-methylene-heptanoyl-CoA (R06411, EC 4.2.1.17). Catalysed by enoyl-CoA hydratase: fadB; 3-hydroxyacyl-CoA dehydrogenase / enoyl-CoA hydratase / 3-hydroxybutyryl-CoA epimerase: fadB.
  trans-2-Methyl-5-isopropylhexa-2,5-dienoyl-CoA => 3-Hydroxy-2,6-dimethyl-5-methylene-heptanoyl-CoA. trans-2-Methyl-5-isopropylhexa-2,5-dienoyl-CoA + H2O <=> 3-Hydroxy-2,6-dimethyl-5-methylene-heptanoyl-CoA (R06412, EC 4.2.1.17). Catalysed by enoyl-CoA hydratase: fadB; 3-hydroxyacyl-CoA dehydrogenase / enoyl-CoA hydratase / 3-hydroxybutyryl-CoA epimerase: fadB.
